Inositol Metabolism in an organism or community that the file does not name
Subsystem of universal_model_io (krotlkpt/D_glgC_FBA), a genome-scale metabolic model of an organism or community that the file does not name. It holds 6 reactions.
The model file names no subsystems; reactions are grouped by the subsystem or pathway that their identifiers have in BiGG, VMH, KEGG or MetaCyc, so a group may be only a fragment of its pathway.

reaction | equation | compartment | EC | gene rule | PMID
Methylmalonate-semialdehyde dehydrogenase (malonic semialdehyde) | Coenzyme A + Malonate semialdehyde + Nicotinamide adenine dinucleotide -> Acetyl-CoA + CO2 + Nicotinamide adenine dinucleotide - reduced | cytosol | 1.2.1, 1.2.1.18, 1.2.1.27 | - | -
D-2,3-Diketo 4-deoxy-epi-inositol dehydratase | D-2,3-Diketo 4-deoxy-epi-inositol + H2O -> 2-Deoxy-5-keto-D-gluconic acid + H+ | cytosol | 3.7.1 | - | -
Myo-Inositol-1-phosphate synthase | D-Glucose 6-phosphate -> L-myo-Inositol 1-phosphate | cytosol | - | - | -
CTP:Inositol-1-phosphate cytidylyltransferase | CTP C9H12N3O14P3 + H+ + L-myo-Inositol 1-phosphate -> CDP-Inositol + Diphosphate | cytosol | - | - | -
Phospho-di-inositol-1-phosphate synthase | CDP-Inositol + L-myo-Inositol 1-phosphate -> CMP C9H12N3O8P + H+ + Phospho-di-myo-inositol 1,1' phosphate | cytosol | - | - | -
Myo-inositol 1-phosphatase | H2O + Phospho-di-myo-inositol 1,1' phosphate -> Di-myo-inositol 1,1' phosphate + Phosphate | cytosol | - | - | -